One subsystem of Mpul_harm (saranicolesousa/S4WC), a genome-scale metabolic model of an organism or community that the file does not name: 10 reactions and 14 genes.
The model file names no subsystems; reactions are grouped by the subsystem or pathway that their identifiers have in BiGG, VMH, KEGG or MetaCyc, so a group may be only a fragment of its pathway.

reaction | equation | compartment | EC | gene rule | PMID
(S)-malate:NAD+ oxidoreductase (decarboxylating) (1.1.1.38|1.1.1.39) | (S)-malate + NAD(1-) → carbon dioxide + NADH(2-) + pyruvate | mitochondrion | 1.1.1.38, 1.1.1.39 | QBM90710.1 | -
(S)-Malate:NADP+ oxidoreductase(oxaloacetate-decarboxylating) (1.1.1.40) | (S)-malate + NADP(3-) → carbon dioxide + NADPH(4-) + pyruvate | mitochondrion | 1.1.1.40, 1.1.1.38 | QBM90710.1 | -
acetyl-CoA:glyoxylate C-acetyltransferase (thioester-hydrolysing. carboxymethyl-forming);L-Malate glyoxylate-lyase (CoA-acetylating) (2.3.3.9) | acetyl-CoA(4-) + glyoxylate + water → coenzyme A(4-) + H+ + (S)-malate | cytosol | 2.3.3.9 | QBM88170.1 | -
NTP:pyruvate O2-phosphotransferase (2.7.1.40) | CDP(3-) + H+ + phosphonatoenolpyruvate → CTP(4-) + pyruvate | cytosol | 2.7.1.40 | QBM89922.1 | -
oxaloacetate carboxy-lyase (pyruvate-forming) | H+ + oxaloacetate(2-) → carbon dioxide + pyruvate | cytosol | 4.1.3.17, 4.1.1.3, 1.1.1.38, 1.1.1.40, 4.1.1.112 | QBM86305.1 or QBM85731.1 or QBM88207.1 | -
L-lactate dehydrogenase (cytochrome) (1.1.2.3) | (S)-lactate [cytosol] + 2 ferricytochrome c [mitochondrion] → 2 ferrocytochrome c [mitochondrion] + 2 H+ [cytosol] + pyruvate [cytosol] | several | 1.1.2.3 | QBM90553.1 | -
D-lactate dehydrogenase (cytochrome) (1.1.2.4) | 2 ferricytochrome c [mitochondrion] + (R)-lactate [cytosol] → 2 ferrocytochrome c [mitochondrion] + 2 H+ [cytosol] + pyruvate [cytosol] | several | 1.1.2.4 | QBM89163.1 or QBM90089.1 | -
(R)-S-Lactoylglutathione hydrolase (3.1.2.6) | water + (R)-S-lactoylglutathionate → reduced glutathione + (R)-lactate | cytosol | 3.1.2.6 | QBM85866.1 | -
(R)-S-Lactoylglutathione methylglyoxal-lyase (isomerizing) (4.4.1.5) | reduced glutathione + methylglyoxal → (R)-S-lactoylglutathionate + H+ | cytosol | 4.4.1.5 | QBM85608.1 | -
(R)-lactate hydro-lyase | (R)-lactate + H+ → water + methylglyoxal | cytosol | 4.2.1.130 | QBM90313.1 or QBM86404.1 or QBM89270.1 | -

Subsystem: Pyruvate metabolism